One subsystem of Lactobacillus plantarum 2025 (Tjmoutinho/Lactobacillus), a genome-scale metabolic model of Lactiplantibacillus plantarum 2025: 3 reactions and 5 genes.
The model file names no subsystems; reactions are grouped by the subsystem or pathway that their identifiers have in BiGG, VMH, KEGG or MetaCyc, so a group may be only a fragment of its pathway.

- NAD + 4-Hydroxy-5-phenyltetrahydro-1,3-oxazin-2-one <-> NADH + H+ + 5-Phenyl-1,3-oxazinane-2,4-dione in the cytosol. 4-hydroxy-5-phenyltetrahydro-1,3-oxazin-2-one:NAD+ oxidoreductase (EC 1.1.1.1), encoded by 1385856_._3_._peg_._2105 or 1385856_._3_._peg_._2821 or 1385856_._3_._peg_._2864 or 1385856_._3_._peg_._352 or 1385856_._3_._peg_._629.
- NADH + H+ + Aldophosphamide <-> NAD + Alcophosphamide in the cytosol. alcophosphamide:NAD+ oxidoreductase (EC 1.1.1.1), encoded by 1385856_._3_._peg_._2105 or 1385856_._3_._peg_._2821 or 1385856_._3_._peg_._2864 or 1385856_._3_._peg_._352 or 1385856_._3_._peg_._629.
- NAD + 2-Phenyl-1,3-propanediol monocarbamate <-> NADH + H+ + 3-Carbamoyl-2-phenylpropionaldehyde in the cytosol. 2-phenyl-1,3-propanediol monocarbamate:NAD+ oxidoreductase (EC 1.1.1.1), encoded by 1385856_._3_._peg_._2105 or 1385856_._3_._peg_._2821 or 1385856_._3_._peg_._2864 or 1385856_._3_._peg_._352 or 1385856_._3_._peg_._629.

Genes: 1385856_._3_._peg_._2105, 1385856_._3_._peg_._2821, 1385856_._3_._peg_._2864, 1385856_._3_._peg_._352, 1385856_._3_._peg_._629

Subsystem: Drug metabolism - cytochrome P450